One subsystem of Path2Models BMID000000140459, a genome-scale metabolic model of Bifidobacterium longum (strain NCC 2705): 5 reactions and 9 genes.
The model assigns no subsystems; reactions are grouped by the KEGG pathway of their KEGG reaction, so a group may be only a fragment of its pathway. Arrows are two-way because the pipeline did not curate directions.

- H2O + citraconate(2-) <=> D-erythro-3-methylmalate(2-) in the intracellular. R03898 (EC 4.2.1.35), encoded by BL1262 or BL1263.
- NADH(2-) + CO(2) + 2-oxobutanoate <=> D-erythro-3-methylmalate(2-) + NAD(+) in the intracellular. (2R,3S)-3-methylmalate:NAD+ oxidoreductase (EC 1.1.1.85, 1.1.1.n5), encoded by BL1218.
- H2O + citraconate(2-) <=> D-citramalate(2-) in the intracellular. (R)-2-Methylmalate hydro-lyase (EC 4.2.1.35), encoded by BL1262 or BL1263.
- H(+) + 2 pyruvate <=> CO(2) + 2-acetyllactate in the intracellular. pyruvate:pyruvate acetaldehydetransferase (decarboxylating) (EC 2.2.1.6, 4.1.3.18), encoded by BL0296 or BL0297 or MetaCyc_GI1E_974_MONOMER or MetaCyc_GI1E_975_MONOMER.
- CoA + itaconate(2-) + ATP <=> itaconyl-CoA(5-) + ADP + phosphate in the intracellular. Itaconate:CoA ligase (ADP-forming) (EC 6.2.1.5), encoded by BL0732 or BL0733.

Genes: BL1262, BL1263, BL1218, BL0296, BL0297, MetaCyc_GI1E_974_MONOMER, MetaCyc_GI1E_975_MONOMER, BL0732, BL0733

Subsystem: C5-Branched dibasic acid metabolism